A KEGG organism pathway
Organism: Medicago truncatula (barrel medic) (Eukaryotes > Plants > Eudicots > Pea family)
The steps and any description are KEGG's general ones. This genome's genes are matched to them by orthology.

Reaction sequence 1:
(1) Nitrate => Nitrite. Nitrite + NAD+ + H2O <=> Nitrate + NADH + H+ (R00794, EC 1.7.1.1, 1.7.1.2). Catalysed by nitrate reductase (NAD(P)H): 11410374, 11415881, 11428809. Alternatively: Nitrite + NADP+ + H2O <=> Nitrate + NADPH + H+ (R00796, EC 1.7.1.2, 1.7.1.3). Catalysed by nitrate reductase (NAD(P)H): 11410374, 11415881, 11428809.
(2) Nitrite => Ammonia. Ammonia + 2 H2O + 6 Oxidized ferredoxin <=> Nitrite + 6 Reduced ferredoxin + 6 H+ (R00790, EC 1.7.7.1). Catalysed by ferredoxin-nitrite reductase: 11445727.

Name of this pathway: Nitrogen cycle - Medicago truncatula (barrel medic)
KEGG pathway mtr01310
Class: Pathway map

Modules complete in this genome:
- Assimilatory nitrate reduction, nitrate => ammonia (M00531)
